Metabolic pathways - Listeria ivanovii subsp. londoniensis WSLC 30167 (part 6 of 6)
KEGG pathway lia01100
Organism: Listeria ivanovii subsp. londoniensis WSLC 30167 (Prokaryotes > Bacteria > Bacilli > Listeria)
Genes are placed on KEGG's reference pathway by orthology. The organism may not use every step.

Further reactions:
- D-Tagatose 6-phosphate <=> D-Tagatose 1,6-bisphosphate. D-Tagatose 6-phosphate + ATP <=> D-Tagatose 1,6-bisphosphate + ADP (R03236, EC 2.7.1.11). Catalysed by 6-phosphofructokinase 1: JL58_08230.
- D-Tagatose 1,6-bisphosphate <=> D-Glyceraldehyde 3-phosphate. D-Tagatose 1,6-bisphosphate <=> Glycerone phosphate + D-Glyceraldehyde 3-phosphate (R01069, EC 4.1.2.40). Catalysed by tagatose 1,6-diphosphate aldolase: JL58_02590.
- D-Tagatose 6-phosphate <=> D-Tagatose 1,6-bisphosphate. CTP + D-Tagatose 6-phosphate <=> CDP + D-Tagatose 1,6-bisphosphate (R03237, EC 2.7.1.11). Catalysed by 6-phosphofructokinase 1: JL58_08230.
- D-Tagatose 6-phosphate <=> D-Tagatose 1,6-bisphosphate. UTP + D-Tagatose 6-phosphate <=> UDP + D-Tagatose 1,6-bisphosphate (R03238, EC 2.7.1.11). Catalysed by 6-phosphofructokinase 1: JL58_08230.
- D-Tagatose 6-phosphate <=> D-Tagatose 1,6-bisphosphate. ITP + D-Tagatose 6-phosphate <=> IDP + D-Tagatose 1,6-bisphosphate (R03239, EC 2.7.1.11). Catalysed by 6-phosphofructokinase 1: JL58_08230.
- myo-Inositol 4-phosphate <=> myo-Inositol. myo-Inositol 4-phosphate + H2O <=> myo-Inositol + Orthophosphate (R01186, EC 3.1.3.25). Catalysed by myo-inositol-1(or 4)-monophosphatase: JL58_05590.
- Glycerone <=> Glycerone phosphate. Phosphoenolpyruvate + Glycerone <=> Pyruvate + Glycerone phosphate (R01012, EC 2.7.1.121). Catalysed by phosphoenolpyruvate---glycerone phosphotransferase subunit DhaK: JL58_01715, JL58_14155; phosphoenolpyruvate---glycerone phosphotransferase subunit DhaL: JL58_01710, JL58_14160; phosphoenolpyruvate---glycerone phosphotransferase subunit DhaM: JL58_01730, JL58_14165.
- Glycerone <=> Glycerol. Glycerol + NAD+ <=> Glycerone + NADH + H+ (R01034, EC 1.1.1.6). Catalysed by glycerol dehydrogenase: JL58_01695.
- Agmatine <=> N-Carbamoylputrescine. Agmatine + H2O <=> N-Carbamoylputrescine + Ammonia (R01416, EC 3.5.3.12). Catalysed by agmatine deiminase: JL58_00370, JL58_00380.
- Putrescine <=> N-Acetylputrescine. Acetyl-CoA + Putrescine <=> CoA + N-Acetylputrescine (R01154, EC 2.3.1.57). Catalysed by diamine N-acetyltransferase: JL58_00230, JL58_12390.
- 3,4-Dihydroxymandelaldehyde <=> 3,4-Dihydroxyphenylethyleneglycol. 3,4-Dihydroxyphenylethyleneglycol + NAD+ <=> 3,4-Dihydroxymandelaldehyde + NADH + H+ (R04880, EC 1.1.1.1). Catalysed by acetaldehyde dehydrogenase / alcohol dehydrogenase: JL58_08570.
- Creatinine <=> Creatine. Creatinine + H2O <=> Creatine (R01884, EC 3.5.2.10). Catalysed by creatinine amidohydrolase: JL58_13725.
- 3'-Phosphoadenylyl sulfate <=> Adenylyl sulfate. 3'-Phosphoadenylyl sulfate + H2O <=> Adenylyl sulfate + Orthophosphate (R00508, EC 3.1.3.7). Catalysed by bifunctional oligoribonuclease and PAP phosphatase NrnA: JL58_08250.
- Galactitol <=> Galactitol 1-phosphate. Galactitol + Protein N(pi)-phospho-L-histidine <=> Galactitol 1-phosphate + Protein histidine (R05570, EC 2.7.1.200). Catalysed by galactitol PTS system EIIA component: JL58_11155, JL58_13840; galactitol PTS system EIIB component: JL58_11150, JL58_13835; galactitol PTS system EIIC component: JL58_11145, gatC (JL58_13830).
- D-Galactose <=> D-Tagatose (R13545, EC 5.3.1.4). Catalysed by L-arabinose isomerase: JL58_02725.
- Arabinan <=> L-Arabinose. Arabinan + H2O <=> Arabinan + L-Arabinose (R01762, EC 3.2.1.55). Catalysed by alpha-L-arabinofuranosidase: JL58_02680, JL58_02705.
- sn-Glycerol 3-phosphate <=> Glycerone phosphate. sn-Glycerol 3-phosphate + NAD+ <=> Glycerone phosphate + NADH + H+ (R00842, EC 1.1.1.94). Catalysed by glycerol-3-phosphate dehydrogenase (NAD(P)+): gpsA (JL58_10295).
- sn-Glycerol 3-phosphate <=> Glycerone phosphate. sn-Glycerol 3-phosphate + NADP+ <=> Glycerone phosphate + NADPH + H+ (R00844, EC 1.1.1.94). Catalysed by glycerol-3-phosphate dehydrogenase (NAD(P)+): gpsA.
- sn-Glycerol 3-phosphate <=> Glycerol. ATP + Glycerol <=> ADP + sn-Glycerol 3-phosphate (R00847, EC 2.7.1.30). Catalysed by glycerol kinase: JL58_05435, glpK (JL58_08065).
- sn-Glycerol 3-phosphate <=> Glycerone phosphate. sn-Glycerol 3-phosphate + FAD <=> Glycerone phosphate + FADH2 (R00848, EC 1.1.5.3). Catalysed by glycerol-3-phosphate dehydrogenase: JL58_06735.
- sn-Glycerol 3-phosphate <=> 1-Acyl-sn-glycerol 3-phosphate. Acyl phosphate + sn-Glycerol 3-phosphate <=> 1-Acyl-sn-glycerol 3-phosphate + Orthophosphate (R12241, EC 2.3.1.275). Catalysed by acyl phosphate:glycerol-3-phosphate acyltransferase: JL58_06695.
- 1,2-Diacyl-sn-glycerol <=> Phosphatidate. ATP + 1,2-Diacyl-sn-glycerol <=> ADP + Phosphatidate (R02240, EC 2.7.1.107). Catalysed by diacylglycerol kinase (ATP): JL58_09315.
- Diglucosyldiacylglycerol <=> Glycerophosphoglycoglycerolipid. Phosphatidylglycerol + Diglucosyldiacylglycerol <=> 1,2-Diacyl-sn-glycerol + Glycerophosphoglycoglycerolipid (R05081, EC 2.7.8.20). Catalysed by lipoteichoic acid synthase: JL58_04865.
- 1,2-Diacyl-sn-glycerol <=> 1,2-Diacyl-3-alpha-D-glucosyl-sn-glycerol. UDP-glucose + 1,2-Diacyl-sn-glycerol <=> UDP + 1,2-Diacyl-3-alpha-D-glucosyl-sn-glycerol (R10850, EC 2.4.1.337). Catalysed by 1,2-diacylglycerol 3-alpha-glucosyltransferase: JL58_13210.
- alpha-Kojibiosyldiacylglycerol <=> Glycerophosphoglycoglycerolipid. Phosphatidylglycerol + alpha-Kojibiosyldiacylglycerol <=> 1,2-Diacyl-sn-glycerol + Glycerophosphoglycoglycerolipid (R10849, EC 2.7.8.20). Catalysed by lipoteichoic acid synthase: JL58_04865.
- N-Acetyl-D-glucosamine 6-phosphate <=> D-Glucosamine 6-phosphate. N-Acetyl-D-glucosamine 6-phosphate + H2O <=> D-Glucosamine 6-phosphate + Acetate (R02059, EC 3.5.1.25). Catalysed by N-acetylglucosamine-6-phosphate deacetylase: JL58_05030.
- N-Acetyl-D-glucosamine 6-phosphate <=> N-Acetyl-D-mannosamine 6-phosphate (R02087, EC 5.1.3.9). Catalysed by N-acylglucosamine-6-phosphate 2-epimerase: JL58_00015.
- N-Acetyl-D-glucosamine 6-phosphate <=> N-Acetylmuramic acid 6-phosphate. (R)-Lactate + N-Acetyl-D-glucosamine 6-phosphate <=> N-Acetylmuramic acid 6-phosphate + H2O (R08555, EC 4.2.1.126). Catalysed by N-acetylmuramic acid 6-phosphate etherase: murQ (JL58_08690).
- Ethanolamine <=> Acetaldehyde. Ethanolamine <=> Acetaldehyde + Ammonia (R00749, EC 4.3.1.7). Catalysed by ethanolamine ammonia-lyase large subunit: JL58_05995; ethanolamine ammonia-lyase small subunit: JL58_06000; ethanolamine utilization protein EutA: JL58_05990.
- CDP-diacylglycerol <=> Phosphatidylglycerophosphate. CDP-diacylglycerol + sn-Glycerol 3-phosphate <=> CMP + Phosphatidylglycerophosphate (R01801, EC 2.7.8.5). Catalysed by CDP-diacylglycerol---glycerol-3-phosphate 3-phosphatidyltransferase: JL58_07245.
- Phosphatidylglycerophosphate <=> Phosphatidylglycerol. Phosphatidylglycerophosphate + H2O <=> Phosphatidylglycerol + Orthophosphate (R02029, EC 3.1.3.27). Catalysed by phosphatidylglycerophosphatase: JL58_07815.
- Cardiolipin <=> Phosphatidylglycerol. 2 Phosphatidylglycerol <=> Cardiolipin + Glycerol (R07390, EC 2.7.8.-). Catalysed by cardiolipin synthase A/B: JL58_00225, JL58_12930.
- D-Glucose 6-phosphate <=> D-Glucose. ATP + D-Glucose <=> ADP + D-Glucose 6-phosphate (R00299, EC 2.7.1.2). Catalysed by glucokinase: JL58_02490, JL58_06960.
- D-Glucose 6-phosphate <=> D-Fructose 6-phosphate (R00771, EC 5.3.1.9). Catalysed by glucose-6-phosphate isomerase: JL58_12230.
- D-Ornithine <=> 5-Amino-2-oxopentanoic acid. D-Ornithine + 2-Oxo acid <=> 5-Amino-2-oxopentanoic acid + D-Amino acid (R02459, EC 2.6.1.21). Catalysed by D-alanine transaminase: JL58_08495.
- Glutathione disulfide <=> Glutathione. 2 Glutathione + NADP+ <=> Glutathione disulfide + NADPH + H+ (R00115, EC 1.8.1.7). Catalysed by glutathione reductase (NADPH): JL58_04760, JL58_07530.
- Glutathione disulfide <=> Glutathione. Hydrogen peroxide + 2 Glutathione <=> Glutathione disulfide + 2 H2O (R00274, EC 1.11.1.9). Catalysed by glutathione peroxidase: JL58_05175.
- L-Fuculose 1-phosphate <=> Glycerone phosphate. L-Fuculose 1-phosphate <=> Glycerone phosphate + (S)-Lactaldehyde (R02262, EC 4.1.2.17). Catalysed by L-fuculose-phosphate aldolase: JL58_11135.
- L-Asparagine <=> L-Aspartate. L-Asparagine + H2O <=> L-Aspartate + Ammonia (R00485, EC 3.5.1.1). Catalysed by L-asparaginase: JL58_10315.
- L-Asparagine <=> L-Aspartate. ATP + L-Aspartate + L-Glutamine + H2O <=> AMP + Diphosphate + L-Asparagine + L-Glutamate (R00578, EC 6.3.5.4). Catalysed by asparagine synthase (glutamine-hydrolysing): JL58_08715.
- ITP <=> IMP. ITP + H2O <=> IMP + Diphosphate (R00720, EC 3.6.1.66). Catalysed by XTP/dITP diphosphohydrolase: JL58_06345.
- ITP <=> IDP. ATP + IDP <=> ADP + ITP (R00722, EC 2.7.4.6). Catalysed by nucleoside-diphosphate kinase: JL58_10260.
- Ethanol <=> Acetaldehyde. Ethanol + NAD+ <=> Acetaldehyde + NADH + H+ (R00754, EC 1.1.1.1). Catalysed by acetaldehyde dehydrogenase / alcohol dehydrogenase: JL58_08570.
- D-Sorbitol <=> D-Fructose. D-Sorbitol + NAD+ <=> D-Fructose + NADH + H+ (R00875, EC 1.1.1.14). Catalysed by L-iditol 2-dehydrogenase: JL58_13820, JL58_13825.
- ADP-ribose <=> D-Ribose 5-phosphate. ADP-ribose + H2O <=> AMP + D-Ribose 5-phosphate (R01054, EC 3.6.1.13, 3.6.1.-). Catalysed by ADP-ribose diphosphatase: JL58_10430.
- Butanal <=> Butanoyl-CoA. Butanal + CoA + NAD+ <=> Butanoyl-CoA + NADH + H+ (R01172, EC 1.2.1.10). Catalysed by acetaldehyde dehydrogenase / alcohol dehydrogenase: JL58_08570.
- Butanoylphosphate <=> Butanoyl-CoA. Butanoyl-CoA + Orthophosphate <=> CoA + Butanoylphosphate (R01174, EC 2.3.1.19). Catalysed by phosphate butyryltransferase: JL58_07110.
- O-Acetyl-L-homoserine <=> L-Homocysteine. O-Acetyl-L-homoserine + Hydrogen sulfide <=> L-Homocysteine + Acetate (R01287, EC 2.5.1.49). Catalysed by O-acetylhomoserine (thiol)-lyase: JL58_02960.
- 2-Oxosuccinamate <=> Oxaloacetate. 2-Oxosuccinamate + H2O <=> Oxaloacetate + Ammonia (R00348, EC 3.5.1.3). Catalysed by omega-amidase: JL58_01555.
- Acyl-[acyl-carrier protein] <=> trans-2,3-Dehydroacyl-[acyl-carrier protein]. Acyl-[acyl-carrier protein] + NADP+ <=> trans-2,3-Dehydroacyl-[acyl-carrier protein] + NADPH + H+ (R01404, EC 1.3.1.10, 1.3.1.104). Catalysed by enoyl-[acyl-carrier protein] reductase I: JL58_05115; enoyl-[acyl-carrier protein] reductase III: JL58_08955.
- D-Xylose <=> D-Xylulose (R01432, EC 5.3.1.5). Catalysed by xylose isomerase: JL58_02830, JL58_02860.
- Cob(I)alamin <=> Cobamide coenzyme. ATP + Cob(I)alamin <=> Triphosphate + Cobamide coenzyme (R01492, EC 2.5.1.154, 2.5.1.17). Catalysed by cob(I)alamin adenosyltransferase: JL58_06160; ethanolamine utilization cobalamin adenosyltransferase: JL58_06025.
- Butanoylphosphate <=> Butanoic acid. ATP + Butanoic acid <=> ADP + Butanoylphosphate (R01688, EC 2.7.2.7). Catalysed by butyrate kinase: JL58_07115.
- (R)-S-Lactoylglutathione <=> (R)-Lactate. (R)-S-Lactoylglutathione + H2O <=> Glutathione + (R)-Lactate (R01736, EC 3.1.2.6). Catalysed by hydroxyacylglutathione hydrolase: JL58_11505.
- O-Acetyl-L-homoserine <=> L-Homoserine. Acetyl-CoA + L-Homoserine <=> CoA + O-Acetyl-L-homoserine (R01776, EC 2.3.1.31). Catalysed by homoserine O-acetyltransferase/O-succinyltransferase: JL58_02955.
- O-Acetyl-L-homoserine <=> L-Homocysteine. O-Acetyl-L-homoserine + Thiosulfate + Thioredoxin + H+ <=> L-Homocysteine + Sulfite + Thioredoxin disulfide + Acetate (R02026). Catalysed by cystathionine gamma-synthase: JL58_08795; O-acetylhomoserine (thiol)-lyase: JL58_02960.
- (S)-Lactaldehyde <=> Methylglyoxal. (S)-Lactaldehyde + NADP+ <=> Methylglyoxal + NADPH + H+ (R02260, EC 1.1.1.283). Catalysed by methylglyoxal/glyoxal reductase: JL58_04280.
- Nicotinamide-beta-riboside <=> Nicotinamide. Nicotinamide-beta-riboside + Orthophosphate <=> Nicotinamide + alpha-D-Ribose 1-phosphate (R02294, EC 2.4.2.1). Catalysed by purine-nucleoside phosphorylase: JL58_10385; purine-nucleoside phosphorylase: JL58_09885.
- Nicotinamide D-ribonucleotide <=> NAD+. ATP + Nicotinamide D-ribonucleotide <=> Diphosphate + NAD+ (R00137, EC 2.7.7.18). Catalysed by nicotinate-nucleotide adenylyltransferase: JL58_07795.
- Propane-1,2-diol <=> Propanal. Propane-1,2-diol <=> Propanal + H2O (R02376, EC 4.2.1.28). Catalysed by propanediol dehydratase large subunit: pduC (JL58_05885); propanediol dehydratase medium subunit: pduD (JL58_05890); propanediol dehydratase small subunit: pduE (JL58_05895).
- Propane-1-ol <=> Propanal. Propane-1-ol + NAD+ <=> Propanal + NADH + H+ (R02377, EC 1.1.1.202). Catalysed by 1-propanol dehydrogenase: JL58_05950.
- Deoxycytidine <=> Deoxyuridine. Deoxycytidine + H2O <=> Deoxyuridine + Ammonia (R02485, EC 3.5.4.5). Catalysed by cytidine deaminase: JL58_07670.
- Deoxyuridine <=> dUMP. ATP + Deoxyuridine <=> ADP + dUMP (R02099, EC 2.7.1.21). Catalysed by thymidine kinase: JL58_13135.
- Deoxyuridine <=> Uracil. Deoxyuridine + Orthophosphate <=> Uracil + 2-Deoxy-D-ribose 1-phosphate (R02484, EC 2.4.2.2, 2.4.2.1). Catalysed by pyrimidine-nucleoside phosphorylase: deoA; purine-nucleoside phosphorylase: JL58_10385; purine-nucleoside phosphorylase: JL58_09885.
- (R)-S-Lactoylglutathione <=> Methylglyoxal. (R)-S-Lactoylglutathione <=> Glutathione + Methylglyoxal (R02530, EC 4.4.1.5). Catalysed by lactoylglutathione lyase: JL58_02115, JL58_09945, JL58_11510.
- beta-D-Fructose 6-phosphate <=> alpha-D-Glucose 6-phosphate. alpha-D-Glucose 6-phosphate <=> beta-D-Fructose 6-phosphate (R02740, EC 5.3.1.9). Catalysed by glucose-6-phosphate isomerase: JL58_12230.
- 2-Deoxy-D-ribose 1-phosphate <=> 2-Deoxy-D-ribose 5-phosphate (R02749, EC 5.4.2.7). Catalysed by phosphopentomutase: JL58_10390.
- 2-Deoxy-D-ribose 5-phosphate <=> D-Glyceraldehyde 3-phosphate. 2-Deoxy-D-ribose 5-phosphate <=> D-Glyceraldehyde 3-phosphate + Acetaldehyde (R01066, EC 4.1.2.4). Catalysed by deoxyribose-phosphate aldolase: JL58_10595.
- 3-Oxoacyl-[acyl-carrier protein] <=> (3R)-3-Hydroxyacyl-[acyl-carrier protein]. (3R)-3-Hydroxyacyl-[acyl-carrier protein] + NADP+ <=> 3-Oxoacyl-[acyl-carrier protein] + NADPH + H+ (R02767, EC 1.1.1.100). Catalysed by 3-oxoacyl-[acyl-carrier protein] reductase: JL58_02170, fabG, JL58_09620.
- (3R)-3-Hydroxyacyl-[acyl-carrier protein] <=> trans-2,3-Dehydroacyl-[acyl-carrier protein]. (3R)-3-Hydroxyacyl-[acyl-carrier protein] <=> trans-2,3-Dehydroacyl-[acyl-carrier protein] + H2O (R10208, EC 4.2.1.59). Catalysed by 3-hydroxyacyl-[acyl-carrier-protein] dehydratase: JL58_13035.
- UDP-N-acetylmuramoyl-L-alanine <=> UDP-N-acetylmuramoyl-L-alanyl-D-glutamate. ATP + UDP-N-acetylmuramoyl-L-alanine + D-Glutamate <=> ADP + Orthophosphate + UDP-N-acetylmuramoyl-L-alanyl-D-glutamate (R02783, EC 6.3.2.9). Catalysed by UDP-N-acetylmuramoylalanine--D-glutamate ligase: murD (JL58_10795).
- UDP-N-acetylmuramoyl-L-alanyl-gamma-D-glutamyl-L-lysine <=> UDPMurNAc(oyl-L-Ala-D-gamma-Glu-L-Lys-D-Ala-D-Ala). ATP + UDP-N-acetylmuramoyl-L-alanyl-gamma-D-glutamyl-L-lysine + D-Alanyl-D-alanine <=> ADP + Orthophosphate + UDPMurNAc(oyl-L-Ala-D-gamma-Glu-L-Lys-D-Ala-D-Ala) (R04573, EC 6.3.2.10). Catalysed by UDP-N-acetylmuramoyl-tripeptide--D-alanyl-D-alanine ligase: JL58_04460.
- UDPMurNAc(oyl-L-Ala-D-gamma-Glu-L-Lys-D-Ala-D-Ala) <=> MurAc(oyl-L-Ala-D-gamma-Glu-L-Lys-D-Ala-D-Ala)-diphospho-undecaprenol. UDPMurNAc(oyl-L-Ala-D-gamma-Glu-L-Lys-D-Ala-D-Ala) + di-trans,poly-cis-Undecaprenyl phosphate <=> UMP + MurAc(oyl-L-Ala-D-gamma-Glu-L-Lys-D-Ala-D-Ala)-diphospho-undecaprenol (R05629, EC 2.7.8.13). Catalysed by phospho-N-acetylmuramoyl-pentapeptide-transferase: JL58_10800.
- MurAc(oyl-L-Ala-D-gamma-Glu-L-Lys-D-Ala-D-Ala)-diphospho-undecaprenol <=> Undecaprenyl-diphospho-N-acetylmuramoyl-(N-acetylglucosamine)-L-alanyl-gamma-D-glutamyl-L-lysyl-D-alanyl-D-alanine. MurAc(oyl-L-Ala-D-gamma-Glu-L-Lys-D-Ala-D-Ala)-diphospho-undecaprenol + UDP-N-acetyl-alpha-D-glucosamine <=> Undecaprenyl-diphospho-N-acetylmuramoyl-(N-acetylglucosamine)-L-alanyl-gamma-D-glutamyl-L-lysyl-D-alanyl-D-alanine + UDP (R05662, EC 2.4.1.227). Catalysed by UDP-N-acetylglucosamine--N-acetylmuramyl-(pentapeptide) pyrophosphoryl-undecaprenol N-acetylglucosamine transferase: JL58_10790.
- XTP <=> Xanthosine 5'-phosphate. XTP + H2O <=> Xanthosine 5'-phosphate + Diphosphate (R02720, EC 3.6.1.66). Catalysed by XTP/dITP diphosphohydrolase: JL58_06345.
- Pantetheine <=> Pantetheine 4'-phosphate. ATP + Pantetheine <=> ADP + Pantetheine 4'-phosphate (R02971, EC 2.7.1.33). Catalysed by type I pantothenate kinase: JL58_04840; type III pantothenate kinase: JL58_01160.
- 3-Mercaptolactate <=> Mercaptopyruvate. 3-Mercaptolactate + NAD+ <=> Mercaptopyruvate + NADH + H+ (R03104, EC 1.1.1.27). Catalysed by L-lactate dehydrogenase: JL58_01100, ldh, JL58_08730.
- UDP-N-acetylmuramoyl-L-alanine <=> UDP-N-acetylmuramate. ATP + UDP-N-acetylmuramate + L-Alanine <=> ADP + Orthophosphate + UDP-N-acetylmuramoyl-L-alanine (R03193, EC 6.3.2.8). Catalysed by UDP-N-acetylmuramate--alanine ligase: JL58_08400.
- O-Acetyl-L-homoserine <=> L-Cystathionine. O-Acetyl-L-homoserine + L-Cysteine <=> L-Cystathionine + Acetate (R03217, EC 2.5.1.48). Catalysed by cystathionine gamma-synthase: JL58_08795.
- 2-Carboxy-2,5-dihydro-5-oxofuran-2-acetate <=> 2-Oxo-2,3-dihydrofuran-5-acetate. 2-Carboxy-2,5-dihydro-5-oxofuran-2-acetate <=> 2-Oxo-2,3-dihydrofuran-5-acetate + CO2 (R03470, EC 4.1.1.44). Catalysed by 4-carboxymuconolactone decarboxylase: JL58_09490, JL58_13165.
- 2',3'-Cyclic AMP <=> 3'-AMP. 2',3'-Cyclic AMP + H2O <=> 3'-AMP (R03537, EC 3.1.4.16). Catalysed by 2',3'-cyclic-nucleotide 2'-phosphodiesterase: JL58_07270.
- 2',3'-Cyclic UMP <=> 3'-UMP. 2',3'-Cyclic UMP + H2O <=> 3'-UMP (R03538, EC 3.1.4.16). Catalysed by 2',3'-cyclic-nucleotide 2'-phosphodiesterase: JL58_07270.
- Carbamate <=> Carbamoyl phosphate. ATP + Carbamate <=> ADP + Carbamoyl phosphate (R01395, EC 2.7.2.2, 6.3.5.5). Catalysed by carbamate kinase: JL58_00375; carbamoyl-phosphate synthase large subunit: JL58_09780; carbamoyl-phosphate synthase small subunit: JL58_09785.
- D-Allose 6-phosphate <=> D-Allulose 6-phosphate (R09030, EC 5.3.1.6). Catalysed by ribose 5-phosphate isomerase B: JL58_01700, JL58_03775, JL58_13810, JL58_13875.
- L-Selenocysteine <=> L-Alanine + Hydrogen selenide. L-Selenocysteine + Reduced acceptor <=> Hydrogen selenide + L-Alanine + Acceptor (R03599, EC 4.4.1.16). Catalysed by cysteine desulfurase / selenocysteine lyase: JL58_12440.
- Glutaminyl-tRNA <=> L-Glutamyl-tRNA(Gln). Glutaminyl-tRNA + L-Glutamate + Orthophosphate + ADP <=> L-Glutamyl-tRNA(Gln) + L-Glutamine + ATP + H2O (R03905, EC 6.3.5.7). Catalysed by aspartyl-tRNA(Asn)/glutamyl-tRNA(Gln) amidotransferase subunit A: gatA (JL58_09325); aspartyl-tRNA(Asn)/glutamyl-tRNA(Gln) amidotransferase subunit B: JL58_09320; aspartyl-tRNA(Asn)/glutamyl-tRNA(Gln) amidotransferase subunit C: JL58_09330.
- L-Glutamyl-tRNA(Gln) <=> L-Glutamate. ATP + L-Glutamate + tRNA(Gln) <=> AMP + Diphosphate + L-Glutamyl-tRNA(Gln) (R03651, EC 6.1.1.24). Catalysed by nondiscriminating glutamyl-tRNA synthetase: JL58_01310.
- 2',3'-Cyclic CMP <=> 3'-CMP. 2',3'-Cyclic CMP + H2O <=> 3'-CMP (R03929, EC 3.1.4.16). Catalysed by 2',3'-cyclic-nucleotide 2'-phosphodiesterase: JL58_07270.
- O-1-Alk-1-enyl-2-acyl-sn-glycero-3-phosphoethanolamine <=> 1-Alkenyl-2-acylglycerol. O-1-Alk-1-enyl-2-acyl-sn-glycero-3-phosphoethanolamine + H2O <=> 1-Alkenyl-2-acylglycerol + Ethanolamine phosphate (R07381, EC 3.1.4.3). Catalysed by phospholipase C: JL58_01080, JL58_06435.
- L-Selenocysteine <=> L-Selenocystathionine. O-Phosphorylhomoserine + L-Selenocysteine <=> L-Selenocystathionine + Orthophosphate (R04944, EC 2.5.1.48). Catalysed by cystathionine gamma-synthase: JL58_08795.
- L-Selenocystathionine <=> Selenohomocysteine. L-Selenocystathionine + H2O <=> Selenohomocysteine + Ammonia + Pyruvate (R04941, EC 4.4.1.13). Catalysed by cysteine-S-conjugate beta-lyase: JL58_08790; cysteine-S-conjugate beta-lyase: JL58_12245.
- Selenohomocysteine <=> L-Selenomethionine. Selenohomocysteine + 5-Methyltetrahydropteroyltri-L-glutamate <=> L-Selenomethionine + Tetrahydropteroyltri-L-glutamate (R09365, EC 2.1.1.13, 2.1.1.14). Catalysed by 5-methyltetrahydropteroyltriglutamate--homocysteine methyltransferase: JL58_08800; methionine synthase / methylenetetrahydrofolate reductase (NADH): JL58_08785.
- L-Selenomethionine <=> Selenomethionyl-tRNA(Met). ATP + L-Selenomethionine + tRNA(Met) <=> AMP + Diphosphate + Selenomethionyl-tRNA(Met) (R04773, EC 6.1.1.10). Catalysed by methionyl-tRNA synthetase: JL58_00940.
- L-Selenocysteine <=> L-Selenocystathionine. O-Succinyl-L-homoserine + L-Selenocysteine <=> L-Selenocystathionine + Succinate (R04946, EC 2.5.1.48). Catalysed by cystathionine gamma-synthase: JL58_08795.
- 2',3'-Cyclic GMP <=> Guanosine 3'-phosphate. 2',3'-Cyclic GMP + H2O <=> Guanosine 3'-phosphate (R05135, EC 3.1.4.16). Catalysed by 2',3'-cyclic-nucleotide 2'-phosphodiesterase: JL58_07270.
- trans-3-Chloroallyl aldehyde <=> trans-3-Chloro-2-propene-1-ol. trans-3-Chloro-2-propene-1-ol + NAD+ <=> trans-3-Chloroallyl aldehyde + NADH + H+ (R05233, EC 1.1.1.1). Catalysed by acetaldehyde dehydrogenase / alcohol dehydrogenase: JL58_08570.
- cis-3-Chloroallyl aldehyde <=> cis-3-Chloro-2-propene-1-ol. cis-3-Chloro-2-propene-1-ol + NAD+ <=> cis-3-Chloroallyl aldehyde + NADH + H+ (R05234, EC 1.1.1.1). Catalysed by acetaldehyde dehydrogenase / alcohol dehydrogenase: JL58_08570.
- 4-Chlorocatechol <=> 5-Chloro-2-hydroxymuconic semialdehyde. 4-Chlorocatechol + Oxygen <=> 5-Chloro-2-hydroxymuconic semialdehyde (R05406, EC 1.13.11.2). Catalysed by catechol 2,3-dioxygenase: JL58_03330.
- Cobalt-precorrin 3 <=> Cobalt-precorrin 4. Cobalt-precorrin 3 + S-Adenosyl-L-methionine <=> Cobalt-precorrin 4 + S-Adenosyl-L-homocysteine (R05809, EC 2.1.1.131). Catalysed by precorrin-3B C17-methyltransferase / cobalt-factor III methyltransferase: cbiH.
- D-Sorbitol <=> Sorbitol 6-phosphate. Protein N(pi)-phospho-L-histidine + D-Sorbitol <=> Protein histidine + Sorbitol 6-phosphate (R05820, EC 2.7.1.198). Catalysed by glucitol/sorbitol PTS system EIIA component: JL58_02605; glucitol/sorbitol PTS system EIIB component: JL58_02610; glucitol/sorbitol PTS system EIIC component: JL58_02615.
- (R)-Lipoate <=> Lipoyl-AMP. ATP + (R)-Lipoate <=> Diphosphate + Lipoyl-AMP (R07770, EC 6.3.1.20). Catalysed by lipoate---protein ligase: JL58_03880, JL58_04885.
- Linamarin <=> Acetone cyanohydrin. Linamarin + H2O <=> Acetone cyanohydrin + beta-D-Glucose (R10040, EC 3.2.1.21). Catalysed by beta-glucosidase: JL58_05795, JL58_08445, JL58_09190; beta-glucosidase: JL58_01925.
- (S)-2-Aminobutanoate <=> 2-Oxobutanoate. (S)-2-Aminobutanoate + 2-Oxoglutarate <=> 2-Oxobutanoate + L-Glutamate (R10991, EC 2.6.1.42). Catalysed by branched-chain amino acid aminotransferase: JL58_05160.
- (R)-Lipoate <=> Enzyme N6-(lipoyl)lysine. ATP + (R)-Lipoate + [Lipoyl-carrier protein]-L-lysine <=> Protein N6-(lipoyl)lysine + AMP + Diphosphate (R11143, EC 6.3.1.20). Catalysed by lipoate---protein ligase: JL58_03880, JL58_04885.
- Isomaltose <=> D-Glucose. Isomaltose + H2O <=> alpha-D-Glucose + D-Glucose (R01718, EC 3.2.1.10). Catalysed by oligo-1,6-glucosidase: JL58_00975, JL58_01415.
- Acyl-[acyl-carrier protein] <=> Acyl phosphate. Acyl-[acyl-carrier protein] + Orthophosphate <=> Acyl phosphate + Acyl-carrier protein (R12240, EC 2.3.1.274). Catalysed by phosphate acyltransferase: JL58_09630.
- (R)-Lipoate <=> Lipoylprotein. ATP + (R)-Lipoate + Glycine cleavage system H <=> Lipoylprotein + AMP + Diphosphate (R12433, EC 6.3.1.20). Catalysed by lipoate---protein ligase: JL58_03880, JL58_04885.
- Dihydrolipoate <=> Dihydrolipoyl-AMP. ATP + Dihydrolipoate <=> Dihydrolipoyl-AMP + Diphosphate (R12434). Catalysed by lipoate---protein ligase: JL58_03880, JL58_04885.
- Daidzin <=> Daidzein. Daidzin + H2O <=> Daidzein + beta-D-Glucose (R13051, EC 3.2.1.21). Catalysed by beta-glucosidase: JL58_05795, JL58_08445, JL58_09190; beta-glucosidase: JL58_01925.
- Acyl-[acyl-carrier protein] + Malonyl-[acyl-carrier protein] <=> 3-Oxoacyl-[acyl-carrier protein] + CO2 + Acyl-carrier protein (R02768, EC 2.3.1.179). Catalysed by 3-oxoacyl-[acyl-carrier-protein] synthase II: JL58_11675.

Other genes on the map:
- JL58_13090: ATP synthase subunit a [K02108]
- JL58_13080: ATP synthase F0F1 subunit B [K02109]
- JL58_03165: ATP F0F1 synthase subunit C [K02110]
- JL58_13085: ATP synthase F0F1 subunit C [K02110]
- JL58_03175: ATP synthase F0F1 subunit alpha [K02111; EC 7.1.2.2, 7.2.2.1]
- JL58_13070: ATP F0F1 synthase subunit alpha [K02111; EC 7.1.2.2, 7.2.2.1]
- JL58_03185: ATP synthase F0F1 subunit beta [K02112; EC 7.1.2.2, 7.2.2.1]
- JL58_13060: ATP F0F1 synthase subunit beta [K02112; EC 7.1.2.2, 7.2.2.1]
- JL58_03170: ATP synthase F1 subunit delta [K02113]
- JL58_13075: ATP synthase F0F1 subunit delta [K02113]
- JL58_13055: ATP synthase F0F1 subunit epsilon [K02114]
- JL58_03180: ATP synthase F1 subunit gamma [K02115]
- JL58_13065: ATP synthase F0F1 subunit gamma [K02115]
- JL58_05035: glucosamine-6-phosphate deaminase [K02564; EC 3.5.99.6]
- JL58_12090: glucosamine-6-phosphate isomerase [K02564; EC 3.5.99.6]
- JL58_12345: NADH dehydrogenase [K03885; EC 1.6.5.9]
- JL58_13685: NADH dehydrogenase [K03885; EC 1.6.5.9]
- JL58_10065: penicillin-binding protein [K05366; EC 2.4.99.28, 3.4.16.4]
- JL58_14525: D-alanyl-D-alanine carboxypeptidase [K07258; EC 3.4.16.4]
- JL58_09880: D-alanyl-D-alanine carboxypeptidase [K07260; EC 3.4.17.14]
- JL58_10810: penicillin-binding protein [K08724]
- JL58_01575: aspartate aminotransferase [K08969; EC 2.6.1.117]
- JL58_11815: penicillin-binding protein [K12555; EC 2.4.99.28, 3.4.16.4]
- JL58_07555: penicillin-binding protein [K21465]
- JL58_11995: fumarylacetoacetate hydrolase [K29029; EC 5.3.2.2]

Modules complete in this genome:
- Valine/isoleucine biosynthesis, pyruvate => valine / 2-oxobutanoate => isoleucine (M00019)
- Cysteine biosynthesis, serine => cysteine (M00021)
- Shikimate pathway, phosphoenolpyruvate + erythrose-4P => chorismate (M00022)
- Tryptophan biosynthesis, chorismate => tryptophan (M00023)
- Tetrahydrofolate biosynthesis, GTP => THF (M00126)
- C10-C20 isoprenoid biosynthesis, bacteria (M00364)
- Histidine biosynthesis, PRPP => histidine (M00026)
- Ornithine biosynthesis, glutamate => ornithine (M00028)
- De novo purine biosynthesis, PRPP + glutamine => IMP (M00048)
- Adenine ribonucleotide biosynthesis, IMP => ADP,ATP (M00049)
- Guanine ribonucleotide biosynthesis, IMP => GDP,GTP (M00050)
- Pyrimidine ribonucleotide biosynthesis, UMP => UDP/UTP,CDP/CTP (M00052)
- Deoxyribonucleotide biosynthesis, ADP/GDP/CDP/UDP => dATP/dGTP/dCTP/dUTP (M00053)
- C1-unit interconversion, prokaryotes (M00140)
- Citrate cycle, first carbon oxidation, oxaloacetate => 2-oxoglutarate (M00010)
- Glycolysis, core module involving three-carbon compounds (M00002)
- Pentose phosphate pathway (Pentose phosphate cycle) (M00004)
- PRPP biosynthesis, ribose-5P => PRPP (M00005)
- Pentose phosphate pathway, oxidative phase, glucose-6P => ribulose-5P (M00006)
- Glycolysis (Embden-Meyerhof pathway), glucose => pyruvate (M00001)
- NAD biosynthesis, aspartate => quinolinate => NAD (M00115)
- Menaquinone biosynthesis, chorismate (+ polyprenyl-PP) => menaquinol (M00116)
- Pantothenate biosynthesis, valine/L-aspartate => pantothenate (M00119)
- Lysine biosynthesis, acetyl-DAP pathway, aspartate => lysine (M00525)
- Pentose phosphate pathway, non-oxidative phase, fructose-6P => ribose-5P (M00007)
- Proline biosynthesis, glutamate => proline (M00015)
- Methionine biosynthesis, aspartate => homoserine => methionine (M00017)
- Threonine biosynthesis, aspartate => homoserine => threonine (M00018)
- Coenzyme A biosynthesis, pantothenate => CoA (M00120)
- UDP-Glc biosynthesis, Glc => UDP-Glc (M00549)
- Glycine cleavage system (M00621)
- Cytochrome aa3-600 menaquinol oxidase (M00416)
- Isoleucine biosynthesis, threonine => 2-oxobutanoate => isoleucine (M00570)
- F-type ATPase, prokaryotes and chloroplasts (M00157)
- Phosphate acetyltransferase-acetate kinase pathway, acetyl-CoA => acetate (M00579)
- Leucine biosynthesis, 2-oxoisovalerate => 2-oxoisocaproate (M00432)
- Fatty acid biosynthesis, initiation (M00082)
- Fatty acid biosynthesis, elongation (M00083)
- Pyruvate oxidation, pyruvate => acetyl-CoA (M00307)
- Arginine biosynthesis, ornithine => arginine (M00844)
- Molybdenum cofactor biosynthesis, GTP => molybdenum cofactor (M00880)
- Pyrimidine deoxyribonucleotide biosynthesis, UDP => dTTP (M00938)
- Heme biosynthesis, bacteria, glutamyl-tRNA => coproporphyrin III => heme (M00926)
- UDP-GlcNAc biosynthesis, prokaryotes, Fru-6P => UDP-GlcNAc (M00909)
- Pyridoxal phosphate biosynthesis, R5P + glyceraldehyde-3P + glutamine => pyridoxal-P (M00916)
- Thiamine salvage pathway, HMP/HET => TMP (M00899)
- Cobalamin biosynthesis, anaerobic, uroporphyrinogen III => sirohydrochlorin => cobyrinate a,c-diamide (M00924)
- UDP-MurNAc biosynthesis, Fru-6P => UDP-MurNAc (M00995)

Related pathways:
- Glycolysis / Gluconeogenesis; Citrate cycle (TCA cycle); Pentose phosphate pathway; Pentose and glucuronate interconversions; Fructose and mannose metabolism; Galactose metabolism; Ascorbate and aldarate metabolism; Fatty acid biosynthesis; Fatty acid degradation; Ubiquinone and other terpenoid-quinone biosynthesis; Oxidative phosphorylation; Arginine biosynthesis; Purine metabolism; Pyrimidine metabolism; Alanine, aspartate and glutamate metabolism; Glycine, serine and threonine metabolism; Monobactam biosynthesis; Cysteine and methionine metabolism; Valine, leucine and isoleucine degradation; Valine, leucine and isoleucine biosynthesis; Lysine biosynthesis; Lysine degradation; Arginine and proline metabolism; Carbapenem biosynthesis; Histidine metabolism; Tyrosine metabolism; Phenylalanine metabolism; Benzoate degradation; Tryptophan metabolism; Phenylalanine, tyrosine and tryptophan biosynthesis; Novobiocin biosynthesis; beta-Alanine metabolism; Taurine and hypotaurine metabolism; Selenocompound metabolism; Cyanoamino acid metabolism; D-Amino acid metabolism; Glutathione metabolism; Starch and sucrose metabolism; Other glycan degradation; Amino sugar and nucleotide sugar metabolism; Streptomycin biosynthesis; O-Antigen nucleotide sugar biosynthesis; O-Antigen repeat unit biosynthesis; Exopolysaccharide biosynthesis; Peptidoglycan biosynthesis; Teichoic acid biosynthesis; Glycerolipid metabolism; Inositol phosphate metabolism; Glycerophospholipid metabolism; Pyruvate metabolism; Xylene degradation; Chloroalkane and chloroalkene degradation; Naphthalene degradation; Aminobenzoate degradation; Glyoxylate and dicarboxylate metabolism; Propanoate metabolism; Styrene degradation; Butanoate metabolism; C5-Branched dibasic acid metabolism; One carbon pool by folate; Methane metabolism; Carbon fixation by Calvin cycle; Other carbon fixation pathways; Thiamine metabolism; Riboflavin metabolism; Vitamin B6 metabolism; Nicotinate and nicotinamide metabolism; Pantothenate and CoA biosynthesis; Biotin metabolism; Lipoic acid metabolism; Folate biosynthesis; Porphyrin metabolism; Terpenoid backbone biosynthesis; Carotenoid biosynthesis; Nitrogen metabolism; Sulfur metabolism; Degradation of flavonoids; Biosynthesis of various plant secondary metabolites
